# Metabolic pathways - Pandoraea vervacti (part 4 of 9)
KEGG pathway pve01100
Organism: Pandoraea vervacti (Prokaryotes > Bacteria > Betaproteobacteria > Pandoraea)
Genes are placed on KEGG's reference pathway by orthology. The organism may not use every step.

GDP-L-Col biosynthesis, GDP-Man => GDP-L-Col (module M01017, complete in this genome):
3. GDP-4-dehydro-3,6-dideoxy-alpha-D-mannose <=> GDP-beta-L-colitose. GDP-beta-L-colitose + NAD+ <=> GDP-4-dehydro-3,6-dideoxy-alpha-D-mannose + NADH + H+ (R10420, EC 1.1.1.356). Catalysed by GDP-L-colitose synthase: UC34_23525. Alternatively: GDP-beta-L-colitose + NADP+ <=> GDP-4-dehydro-3,6-dideoxy-alpha-D-mannose + NADPH + H+ (R10421, EC 1.1.1.356). Catalysed by GDP-L-colitose synthase: UC34_23525.

UDP-MurNAc biosynthesis, anhMurNAc => UDP-MurNAc (module M00996, complete in this genome):
1. 1,6-Anhydro-N-acetyl-beta-muramate <=> N-Acetylmuramic acid 6-phosphate. ATP + 1,6-Anhydro-N-acetyl-beta-muramate + H2O <=> ADP + N-Acetylmuramic acid 6-phosphate (R12755, EC 2.7.1.170). Catalysed by anhydro-N-acetylmuramic acid kinase: UC34_04510.
2. N-Acetylmuramic acid 6-phosphate <=> N-Acetylmuramate. N-Acetylmuramic acid 6-phosphate + H2O <=> N-Acetylmuramate + Orthophosphate (R11785, EC 3.1.3.105). Catalysed by N-acetyl-D-muramate 6-phosphate phosphatase: UC34_08445.
3. N-Acetylmuramate <=> N-Acetylmuramic acid alpha-1-phosphate. N-Acetylmuramate + ATP <=> N-Acetylmuramic acid alpha-1-phosphate + ADP (R11024, EC 2.7.1.221). Catalysed by N-acetylmuramate 1-kinase: UC34_21250.
4. N-Acetylmuramic acid alpha-1-phosphate <=> UDP-N-acetylmuramate. N-Acetylmuramic acid alpha-1-phosphate + UTP <=> UDP-N-acetylmuramate + Diphosphate (R11025, EC 2.7.7.99). Catalysed by N-acetyl-alpha-D-muramate 1-phosphate uridylyltransferase: UC34_21255.

Serine biosynthesis, glycerate-3P => serine (module M00020, complete in this genome):
1. 3-Phospho-D-glycerate <=> 3-Phosphonooxypyruvate. 3-Phospho-D-glycerate + NAD+ <=> 3-Phosphonooxypyruvate + NADH + H+ (R01513, EC 1.1.1.95). Catalysed by D-3-phosphoglycerate dehydrogenase / 2-oxoglutarate reductase: UC34_00795.
2. 3-Phosphonooxypyruvate <=> O-Phospho-L-serine. O-Phospho-L-serine + 2-Oxoglutarate <=> 3-Phosphonooxypyruvate + L-Glutamate (R04173, EC 2.6.1.52). Catalysed by phosphoserine aminotransferase: UC34_06320.
3. O-Phospho-L-serine <=> L-Serine. O-Phospho-L-serine + H2O <=> L-Serine + Orthophosphate (R00582, EC 3.1.3.3). Catalysed by phosphoserine phosphatase: UC34_14290.

Phenylalanine biosynthesis, chorismate => phenylpyruvate => phenylalanine (module M00024, complete in this genome):
1. Chorismate <=> Prephenate (R01715, EC 5.4.99.5). Catalysed by chorismate mutase: UC34_25200; chorismate mutase / prephenate dehydratase: UC34_06325.
2. Prephenate <=> Phenylpyruvate. Prephenate <=> Phenylpyruvate + H2O + CO2 (R01373, EC 4.2.1.51, 4.2.1.91). Catalysed by cyclohexadienyl dehydratase: UC34_23715; chorismate mutase / prephenate dehydratase: UC34_06325.
3. Phenylpyruvate <=> L-Phenylalanine. L-Phenylalanine + 2-Oxoglutarate <=> Phenylpyruvate + L-Glutamate (R00694, EC 2.6.1.57, 2.6.1.9). Catalysed by histidinol-phosphate aminotransferase: UC34_09475, UC34_22590; aromatic-amino-acid transaminase: UC34_03805, UC34_08840, UC34_23060.

Proline biosynthesis, glutamate => proline (module M00015, complete in this genome):
1. L-Glutamate <=> L-Glutamyl 5-phosphate. ATP + L-Glutamate <=> ADP + L-Glutamyl 5-phosphate (R00239, EC 2.7.2.11). Catalysed by glutamate 5-kinase: UC34_21610.
2. L-Glutamyl 5-phosphate <=> L-Glutamate 5-semialdehyde. L-Glutamate 5-semialdehyde + Orthophosphate + NADP+ <=> L-Glutamyl 5-phosphate + NADPH + H+ (R03313, EC 1.2.1.41). Catalysed by glutamate-5-semialdehyde dehydrogenase: UC34_21315.
3. L-Glutamate 5-semialdehyde <=> (S)-1-Pyrroline-5-carboxylate. L-Glutamate 5-semialdehyde <=> (S)-1-Pyrroline-5-carboxylate + H2O (R03314). Non-enzymatic.
4. (S)-1-Pyrroline-5-carboxylate <=> L-Proline. L-Proline + NADP+ <=> (S)-1-Pyrroline-5-carboxylate + NADPH + H+ (R01251, EC 1.5.1.2). Catalysed by pyrroline-5-carboxylate reductase: UC34_19830.

Acylglycerol degradation (module M00098, complete in this genome):
1. Triacylglycerol <=> 1,2-Diacyl-sn-glycerol. Triacylglycerol + H2O <=> 1,2-Diacyl-sn-glycerol + Fatty acid (R02250, EC 3.1.1.3). Catalysed by triacylglycerol lipase: UC34_12245.
2. 1,2-Diacyl-sn-glycerol <=> 1-Acylglycerol. 1,2-Diacyl-sn-glycerol + H2O <=> 1-Acylglycerol + Fatty acid (R02687, EC 3.1.1.3). Catalysed by triacylglycerol lipase: UC34_12245.
3. 1-Acylglycerol <=> Glycerol. 1-Acylglycerol + H2O <=> Glycerol + Fatty acid (R01351, EC 3.1.1.23). Catalysed by acylglycerol lipase: UC34_06415.

UDP-Glc biosynthesis, Glc => UDP-Glc (module M00549, complete in this genome):
1. alpha-D-Glucose <=> alpha-D-Glucose 6-phosphate. ATP + alpha-D-Glucose <=> ADP + alpha-D-Glucose 6-phosphate (R01786, EC 2.7.1.2). Catalysed by glucokinase: UC34_05890.
2. alpha-D-Glucose 6-phosphate <=> D-Glucose 1-phosphate. D-Glucose 1-phosphate <=> alpha-D-Glucose 6-phosphate (R00959, EC 5.4.2.2). Catalysed by phosphomannomutase / phosphoglucomutase: UC34_20870.
3. D-Glucose 1-phosphate <=> UDP-glucose. UTP + D-Glucose 1-phosphate <=> Diphosphate + UDP-glucose (R00289, EC 2.7.7.9). Catalysed by UTP--glucose-1-phosphate uridylyltransferase: UC34_16065.

Assimilatory nitrate reduction, nitrate => ammonia (module M00531, complete in this genome):
1. Nitrate <=> Nitrite. Nitrite + Acceptor + H2O <=> Nitrate + Reduced acceptor (R00798, EC 1.7.99.-). Catalysed by assimilatory nitrate reductase catalytic subunit: UC34_18435.
2. Nitrite <=> Ammonia. Ammonia + 3 NAD+ + 2 H2O <=> Nitrite + 3 NADH + 3 H+ (R00787, EC 1.7.1.4). Catalysed by nitrite reductase [NAD(P)H] small subunit: UC34_18440; nitrite reductase [NAD(P)H] large subunit: UC34_18445. Alternatively: Ammonia + 3 NADP+ + 2 H2O <=> Nitrite + 3 NADPH + 3 H+ (R00789, EC 1.7.1.4). Catalysed by nitrite reductase [NAD(P)H] small subunit: UC34_18440; nitrite reductase [NAD(P)H] large subunit: UC34_18445.

Phosphatidylethanolamine (PE) biosynthesis, PA => PS => PE (module M00093, complete in this genome):
1. Phosphatidate <=> CDP-diacylglycerol. CTP + Phosphatidate <=> Diphosphate + CDP-diacylglycerol (R01799, EC 2.7.7.41). Catalysed by phosphatidate cytidylyltransferase: UC34_11085.
2. CDP-diacylglycerol <=> Phosphatidylserine. CDP-diacylglycerol + L-Serine <=> CMP + Phosphatidylserine (R01800, EC 2.7.8.8). Catalysed by CDP-diacylglycerol---serine O-phosphatidyltransferase: UC34_15105.
3. Phosphatidylserine <=> Phosphatidylethanolamine. Phosphatidylserine <=> Phosphatidylethanolamine + CO2 (R02055, EC 4.1.1.65). Catalysed by phosphatidylserine decarboxylase: UC34_12740, UC34_15110.

Arginine biosynthesis, ornithine => arginine (module M00844, complete in this genome):
1. Carbamoyl phosphate + L-Ornithine <=> L-Citrulline. Carbamoyl phosphate + L-Ornithine <=> Orthophosphate + L-Citrulline (R01398, EC 2.1.3.3). Catalysed by ornithine carbamoyltransferase: UC34_19475.
2. L-Citrulline + L-Aspartate <=> N-(L-Arginino)succinate. ATP + L-Citrulline + L-Aspartate <=> AMP + Diphosphate + N-(L-Arginino)succinate (R01954, EC 6.3.4.5). Catalysed by argininosuccinate synthase: UC34_01850.
3. N-(L-Arginino)succinate <=> L-Arginine + Fumarate. N-(L-Arginino)succinate <=> Fumarate + L-Arginine (R01086, EC 4.3.2.1). Catalysed by argininosuccinate lyase: UC34_06590.

UDP-QuiNAc biosynthesis, UDP-GlcNAc => UDP-QuiNAc (module M01009, complete in this genome):
1. UDP-N-acetyl-alpha-D-glucosamine <=> UDP-2-acetamido-4-dehydro-2,6-dideoxyglucose. UDP-N-acetyl-alpha-D-glucosamine <=> UDP-2-acetamido-4-dehydro-2,6-dideoxyglucose + H2O (R10266, EC 4.2.1.135). Catalysed by UDP-N-acetylglucosamine 4,6-dehydratase: UC34_23540.
2. UDP-2-acetamido-4-dehydro-2,6-dideoxyglucose <=> UDP-2-acetamido-2,6-dideoxy-alpha-D-glucose. UDP-2-acetamido-4-dehydro-2,6-dideoxyglucose + NADPH + H+ <=> UDP-2-acetamido-2,6-dideoxy-alpha-D-glucose + NADP+ (R12556, EC 1.1.1.426). Catalysed by UDP-N-acetyl-alpha-D-quinovosamine dehydrogenase: UC34_23550. Alternatively: UDP-2-acetamido-4-dehydro-2,6-dideoxyglucose + NADH + H+ <=> UDP-2-acetamido-2,6-dideoxy-alpha-D-glucose + NAD+ (R12760, EC 1.1.1.426). Catalysed by UDP-N-acetyl-alpha-D-quinovosamine dehydrogenase: UC34_23550.

GDP-Man biosynthesis, Fru-6P => GDP-Man (module M01000, complete in this genome):
1. D-Fructose 6-phosphate <=> D-Mannose 6-phosphate. D-Mannose 6-phosphate <=> D-Fructose 6-phosphate (R00772, EC 5.3.1.8). Catalysed by mannose-1-phosphate guanylyltransferase / mannose-6-phosphate isomerase: UC34_23115, UC34_23535.
2. D-Mannose 6-phosphate <=> D-Mannose 1-phosphate (R01818, EC 5.4.2.8). Catalysed by phosphomannomutase / phosphoglucomutase: UC34_20870.
3. D-Mannose 1-phosphate <=> GDP-mannose. GTP + D-Mannose 1-phosphate <=> Diphosphate + GDP-mannose (R00885, EC 2.7.7.13). Catalysed by mannose-1-phosphate guanylyltransferase / mannose-6-phosphate isomerase: UC34_23115, UC34_23535.

Glutathione biosynthesis, glutamate => glutathione (module M00118, complete in this genome):
1. L-Glutamate <=> gamma-L-Glutamyl-L-cysteine. ATP + L-Glutamate + L-Cysteine <=> ADP + Orthophosphate + gamma-L-Glutamyl-L-cysteine (R00894, EC 6.3.2.2). Catalysed by glutamate---cysteine ligase: UC34_02575, UC34_14575; glutamate---cysteine ligase / carboxylate-amine ligase: UC34_24450.
2. gamma-L-Glutamyl-L-cysteine <=> Glutathione. ATP + gamma-L-Glutamyl-L-cysteine + Glycine <=> ADP + Orthophosphate + Glutathione (R00497, EC 6.3.2.3). Catalysed by glutathione synthase: UC34_02585.

Salicylate degradation, salicylate => gentisate (module M00638, complete in this genome):
1. Salicylate <=> 2,5-Dihydroxybenzoate. Salicylate + NADH + Oxygen + H+ <=> 2,5-Dihydroxybenzoate + NAD+ + H2O (R07709, EC 1.14.13.172). Catalysed by naphthalene 1,2-dioxygenase ferredoxin component: UC34_07200, UC34_19325; naphthalene 1,2-dioxygenase ferredoxin reductase component: UC34_19340; salicylate 5-hydroxylase large subunit: UC34_19335; salicylate 5-hydroxylase small subunit: UC34_19330. Alternatively: Salicylate + NADPH + Oxygen + H+ <=> 2,5-Dihydroxybenzoate + NADP+ + H2O (R07710, EC 1.14.13.172). Catalysed by naphthalene 1,2-dioxygenase ferredoxin component: UC34_07200, UC34_19325; naphthalene 1,2-dioxygenase ferredoxin reductase component: UC34_19340; salicylate 5-hydroxylase large subunit: UC34_19335; salicylate 5-hydroxylase small subunit: UC34_19330.

Proline degradation, proline => glutamate (module M00970, complete in this genome):
1. L-Proline <=> (S)-1-Pyrroline-5-carboxylate. L-Proline + Quinone <=> (S)-1-Pyrroline-5-carboxylate + Hydroquinone (R01253, EC 1.5.5.2). Catalysed by RHH-type transcriptional regulator, proline utilization regulon repressor / proline dehydrogenase / delta 1-pyrroline-5-carboxylate dehydrogenase: putA (UC34_23730).
2. (S)-1-Pyrroline-5-carboxylate <=> L-Glutamate 5-semialdehyde. L-Glutamate 5-semialdehyde <=> (S)-1-Pyrroline-5-carboxylate + H2O (R03314). Non-enzymatic.
3. L-Glutamate 5-semialdehyde <=> L-Glutamate. L-Glutamate 5-semialdehyde + NADP+ + H2O <=> L-Glutamate + NADPH + H+ (R13148, EC 1.2.1.88). Catalysed by RHH-type transcriptional regulator, proline utilization regulon repressor / proline dehydrogenase / delta 1-pyrroline-5-carboxylate dehydrogenase: putA.

Cobalamin biosynthesis, anaerobic, uroporphyrinogen III => sirohydrochlorin => cobyrinate a,c-diamide (module M00924, partly present):
1. Uroporphyrinogen III <=> Precorrin 2. Reaction R03194 (UC34_18430, UC34_25410), as in step 1 of module M00925.
2. Precorrin 2 <=> Sirohydrochlorin. Reaction R03947. No gene is listed for this step.
3. Sirohydrochlorin <=> Cobalt-sirohydrochlorin. Sirohydrochlorin + Cobalt ion <=> Cobalt-sirohydrochlorin + 2 H+ (R05807, EC 4.99.1.3). Catalysed by sirohydrochlorin cobaltochelatase: UC34_06190.
4. Cobalt-sirohydrochlorin <=> Cobalt-factor III. Cobalt-sirohydrochlorin + S-Adenosyl-L-methionine <=> Cobalt-factor III + S-Adenosyl-L-homocysteine (R05808, EC 2.1.1.151). Catalysed by precorrin-2/cobalt-factor-2 C20-methyltransferase: UC34_18580.
5. Cobalt-factor III <=> Cobalt-precorrin 4. S-Adenosyl-L-methionine + Cobalt-factor III + Reduced acceptor <=> S-Adenosyl-L-homocysteine + Cobalt-precorrin 4 + Acceptor (R11580, EC 2.1.1.272). Catalysed by cobalt-precorrin 5A hydrolase / cobalt-factor III methyltransferase / precorrin-3B C17-methyltransferase: UC34_18585.
6. Cobalt-precorrin 4 <=> Cobalt-precorrin 5A. Cobalt-precorrin 4 + S-Adenosyl-L-methionine <=> Cobalt-precorrin 5A + S-Adenosyl-L-homocysteine (R05810, EC 2.1.1.271). Catalysed by precorrin-4/cobalt-precorrin-4 C11-methyltransferase: UC34_18555.
7. Cobalt-precorrin 5A <=> Cobalt-precorrin 5B. Cobalt-precorrin 5A + H2O <=> Cobalt-precorrin 5B + Acetaldehyde (R07772, EC 3.7.1.12). Catalysed by cobalt-precorrin 5A hydrolase / cobalt-factor III methyltransferase / precorrin-3B C17-methyltransferase: UC34_18585.
8. Cobalt-precorrin 5B <=> Cobalt-precorrin 6. Reaction R07773. No gene is listed for this step.
9. Cobalt-precorrin 6 <=> Cobalt-dihydro-precorrin 6. Cobalt-precorrin 6 + NADH + H+ <=> Cobalt-dihydro-precorrin 6 + NAD+ (R05812, EC 1.3.1.106). Catalysed by precorrin-6A/cobalt-precorrin-6A reductase: UC34_18560.
10. Cobalt-dihydro-precorrin 6 <=> Cobalt-precorrin 7. Cobalt-dihydro-precorrin 6 + S-Adenosyl-L-methionine <=> Cobalt-precorrin 7 + S-Adenosyl-L-homocysteine + CO2 (R07774, EC 2.1.1.196). Catalysed by precorrin-6B C5,15-methyltransferase / cobalt-precorrin-6B C5,C15-methyltransferase: UC34_18565.
11. Cobalt-precorrin 7 <=> Cobalt-precorrin 8. Cobalt-precorrin 7 + S-Adenosyl-L-methionine <=> Cobalt-precorrin 8 + S-Adenosyl-L-homocysteine (R07775, EC 2.1.1.289). Catalysed by precorrin-6B C5,15-methyltransferase / cobalt-precorrin-6B C5,C15-methyltransferase: UC34_18565.
12. Cobalt-precorrin 8 <=> Cobyrinate (R05814, EC 5.4.99.60). Catalysed by precorrin-8X/cobalt-precorrin-8 methylmutase: UC34_18575.
13. Cobyrinate <=> Cob(II)yrinate a,c diamide. Cobyrinate + 2 L-Glutamine + 2 ATP + 2 H2O <=> Cob(II)yrinate a,c diamide + 2 L-Glutamate + 2 ADP + 2 Orthophosphate (R05815, EC 6.3.5.11). Catalysed by cobyrinic acid a,c-diamide synthase: UC34_18625.

Pentose phosphate pathway (Pentose phosphate cycle) (module M00004, partly present):
1. beta-D-Glucose 6-phosphate <=> D-Glucono-1,5-lactone 6-phosphate. Reaction R02736 (UC34_05880), as in step 1 of module M00008. Alternatively: beta-D-Glucose 6-phosphate + NAD+ <=> D-Glucono-1,5-lactone 6-phosphate + NADH + H+ (R10907, EC 1.1.1.363). Catalysed by glucose-6-phosphate 1-dehydrogenase: UC34_05880.
2. D-Glucono-1,5-lactone 6-phosphate <=> 6-Phospho-D-gluconate. Reaction R02035 (UC34_05885), as in step 2 of module M00008.
3. 6-Phospho-D-gluconate <=> D-Ribulose 5-phosphate. Reaction R01528 or R10221. No gene is listed for this step.
4. D-Ribulose 5-phosphate <=> D-Xylulose 5-phosphate. Reaction R01529 (UC34_21895), as in step 4 of module M00007.
5. From the product of step 3: D-Ribulose 5-phosphate <=> D-Ribose 5-phosphate. Reaction R01056 (UC34_10505), as in step 5 of module M00007.
6. D-Ribose 5-phosphate + D-Xylulose 5-phosphate <=> Sedoheptulose 7-phosphate + D-Glyceraldehyde 3-phosphate. Reaction R01641 (UC34_21360), as in step 3 of module M00007.
7. Sedoheptulose 7-phosphate + D-Glyceraldehyde 3-phosphate <=> D-Erythrose 4-phosphate + D-Fructose 6-phosphate. Reaction R08575 (UC34_10500), as in step 2 of module M00007.
8. D-Erythrose 4-phosphate + D-Xylulose 5-phosphate <=> D-Fructose 6-phosphate + D-Glyceraldehyde 3-phosphate. Reaction R01067 (UC34_21360), as in step 1 of module M00007.
9. D-Fructose 6-phosphate <=> alpha-D-Glucose 6-phosphate. alpha-D-Glucose 6-phosphate <=> D-Fructose 6-phosphate (R13199, EC 5.3.1.9). Catalysed by glucose-6-phosphate isomerase: UC34_13840.
10. alpha-D-Glucose 6-phosphate <=> beta-D-Glucose 6-phosphate (R02739, EC 5.3.1.9). Catalysed by glucose-6-phosphate isomerase: UC34_13840.

Heme biosynthesis, plants and bacteria, glutamate => heme (module M00121, partly present):
1. L-Glutamate <=> L-Glutamyl-tRNA(Glu). tRNA(Glu) + L-Glutamate + ATP <=> L-Glutamyl-tRNA(Glu) + Diphosphate + AMP (R05578, EC 6.1.1.17). Catalysed by glutamyl-tRNA synthetase: UC34_09525.
2. L-Glutamyl-tRNA(Glu) <=> (S)-4-Amino-5-oxopentanoate. L-Glutamyl-tRNA(Glu) + NADPH + H+ <=> (S)-4-Amino-5-oxopentanoate + tRNA(Glu) + NADP+ (R04109, EC 1.2.1.70). Catalysed by glutamyl-tRNA reductase: UC34_22090.
3. (S)-4-Amino-5-oxopentanoate <=> 5-Aminolevulinate. 5-Aminolevulinate <=> (S)-4-Amino-5-oxopentanoate (R02272, EC 5.4.3.8). Catalysed by glutamate-1-semialdehyde 2,1-aminomutase: UC34_05830.
4. 5-Aminolevulinate <=> Porphobilinogen. 2 5-Aminolevulinate <=> Porphobilinogen + 2 H2O (R00036, EC 4.2.1.24). Catalysed by porphobilinogen synthase: UC34_22825.
5. Porphobilinogen <=> Hydroxymethylbilane. 4 Porphobilinogen + H2O <=> Hydroxymethylbilane + 4 Ammonia (R00084, EC 2.5.1.61). Catalysed by hydroxymethylbilane synthase: UC34_06605.
6. Hydroxymethylbilane <=> Uroporphyrinogen III. Reaction R03165. No gene is listed for this step.
7. Uroporphyrinogen III <=> Coproporphyrinogen III. Uroporphyrinogen III <=> Coproporphyrinogen III + 4 CO2 (R03197, EC 4.1.1.37). Catalysed by uroporphyrinogen decarboxylase: UC34_23720.
8. Coproporphyrinogen III <=> Protoporphyrinogen IX. Coproporphyrinogen III + Oxygen <=> Protoporphyrinogen IX + 2 CO2 + 2 H2O (R03220, EC 1.3.3.3). Catalysed by coproporphyrinogen III oxidase: UC34_18805. Alternatively: Coproporphyrinogen III + 2 S-Adenosyl-L-methionine <=> Protoporphyrinogen IX + 2 CO2 + 2 L-Methionine + 2 5'-Deoxyadenosine (R06895, EC 1.3.98.3). Catalysed by oxygen-independent coproporphyrinogen III oxidase: UC34_00835.
9. Protoporphyrinogen IX <=> Protoporphyrin. Protoporphyrinogen IX + 3 Acceptor <=> Protoporphyrin + 3 Reduced acceptor (R12605, EC 1.3.99.-). Catalysed by protoporphyrinogen IX oxidase: UC34_04555, UC34_23025.
10. Protoporphyrin <=> Heme. Protoporphyrin + Fe2+ <=> Heme + 2 H+ (R00310, EC 4.98.1.1). Catalysed by protoporphyrin/coproporphyrin ferrochelatase: UC34_19715.

KDO2-lipid A biosynthesis, Raetz pathway, LpxL-LpxM type (module M00060, partly present):
1. UDP-N-acetyl-alpha-D-glucosamine <=> UDP-3-O-(3-hydroxytetradecanoyl)-N-acetylglucosamine. (3R)-3-Hydroxytetradecanoyl-[acyl-carrier protein] + UDP-N-acetyl-alpha-D-glucosamine <=> Acyl-carrier protein + UDP-3-O-(3-hydroxytetradecanoyl)-N-acetylglucosamine (R04567, EC 2.3.1.129). Catalysed by UDP-N-acetylglucosamine acyltransferase: UC34_11120.
2. UDP-3-O-(3-hydroxytetradecanoyl)-N-acetylglucosamine <=> UDP-3-O-(3-hydroxytetradecanoyl)-D-glucosamine. UDP-3-O-(3-hydroxytetradecanoyl)-N-acetylglucosamine + H2O <=> UDP-3-O-(3-hydroxytetradecanoyl)-D-glucosamine + Acetate (R04587, EC 3.5.1.108). Catalysed by UDP-3-O-[3-hydroxymyristoyl] N-acetylglucosamine deacetylase: UC34_21700.
3. UDP-3-O-(3-hydroxytetradecanoyl)-D-glucosamine <=> UDP-2,3-bis(3-hydroxytetradecanoyl)glucosamine. UDP-3-O-(3-hydroxytetradecanoyl)-D-glucosamine + (3R)-3-Hydroxytetradecanoyl-[acyl-carrier protein] <=> UDP-2,3-bis(3-hydroxytetradecanoyl)glucosamine + Acyl-carrier protein (R04550, EC 2.3.1.191). Catalysed by UDP-3-O-[3-hydroxymyristoyl] glucosamine N-acyltransferase: UC34_11110.
4. UDP-2,3-bis(3-hydroxytetradecanoyl)glucosamine <=> Lipid X. UDP-2,3-bis(3-hydroxytetradecanoyl)glucosamine + H2O <=> UMP + Lipid X (R04549, EC 3.6.1.54). Catalysed by UDP-2,3-diacylglucosamine hydrolase: UC34_09545.
5. UDP-2,3-bis(3-hydroxytetradecanoyl)glucosamine + Lipid X <=> Lipid A disaccharide. UDP-2,3-bis(3-hydroxytetradecanoyl)glucosamine + Lipid X <=> UDP + Lipid A disaccharide (R04606, EC 2.4.1.182). Catalysed by lipid-A-disaccharide synthase: UC34_11125.
6. Lipid A disaccharide <=> 2,3,2'3'-Tetrakis(3-hydroxytetradecanoyl)-D-glucosaminyl-1,6-beta-D-glucosamine 1,4'-bisphosphate. ATP + Lipid A disaccharide <=> ADP + 2,3,2'3'-Tetrakis(3-hydroxytetradecanoyl)-D-glucosaminyl-1,6-beta-D-glucosamine 1,4'-bisphosphate (R04657, EC 2.7.1.130). Catalysed by tetraacyldisaccharide 4'-kinase: UC34_19425.
7. 2,3,2'3'-Tetrakis(3-hydroxytetradecanoyl)-D-glucosaminyl-1,6-beta-D-glucosamine 1,4'-bisphosphate <=> 3-Deoxy-D-manno-octulosonyl-lipid IV(A). 2,3,2'3'-Tetrakis(3-hydroxytetradecanoyl)-D-glucosaminyl-1,6-beta-D-glucosamine 1,4'-bisphosphate + CMP-3-deoxy-D-manno-octulosonate <=> 3-Deoxy-D-manno-octulosonyl-lipid IV(A) + CMP (R04658, EC 2.4.99.12). Catalysed by 3-deoxy-D-manno-octulosonic-acid transferase: UC34_20855.
8. 3-Deoxy-D-manno-octulosonyl-lipid IV(A) <=> KDO2-lipid IVA. 3-Deoxy-D-manno-octulosonyl-lipid IV(A) + CMP-3-deoxy-D-manno-octulosonate <=> KDO2-lipid IVA + CMP (R05074, EC 2.4.99.13). Catalysed by 3-deoxy-D-manno-octulosonic-acid transferase: UC34_20855.
9. KDO2-lipid IVA <=> Lauroyl-KDO2-lipid IV(A). Dodecanoyl-[acyl-carrier protein] + KDO2-lipid IVA <=> Lauroyl-KDO2-lipid IV(A) + Acyl-carrier protein (R05146, EC 2.3.1.241). Catalysed by Kdo2-lipid IVA lauroyltransferase/acyltransferase: UC34_01245.
10. Lauroyl-KDO2-lipid IV(A) <=> KDO2-lipid A. Reaction R05075. No gene is listed for this step.

Methionine biosynthesis, aspartate => homoserine => methionine (module M00017, partly present):
1. L-Aspartate <=> 4-Phospho-L-aspartate. Reaction R00480 (UC34_09595), as in step 1 of module M00016.
2. 4-Phospho-L-aspartate <=> L-Aspartate 4-semialdehyde. Reaction R02291 (UC34_09400), as in step 2 of module M00016.
3. L-Aspartate 4-semialdehyde <=> L-Homoserine. Reaction R01773 (UC34_10825), as in step 3 of module M00018. Alternatively: Reaction R01775 (UC34_10825), as in step 3 of module M00018.
4. L-Homoserine <=> O-Succinyl-L-homoserine. Succinyl-CoA + L-Homoserine <=> CoA + O-Succinyl-L-homoserine (R01777, EC 2.3.1.46). Catalysed by homoserine O-acetyltransferase/O-succinyltransferase: UC34_01455.
5. O-Succinyl-L-homoserine <=> L-Cystathionine. Reaction R03260. No gene is listed for this step.
6. From the product of step 3: L-Homoserine <=> O-Phospho-L-homoserine. Reaction R01771 (UC34_16045), as in step 4 of module M00018.
7. O-Phospho-L-homoserine <=> L-Cystathionine. Reaction R13363. No gene is listed for this step.
8. L-Cystathionine <=> L-Homocysteine. L-Cystathionine + H2O <=> L-Homocysteine + Ammonia + Pyruvate (R01286, EC 4.4.1.13). Catalysed by cysteine-S-conjugate beta-lyase: UC34_00365, UC34_14300.
9. L-Homocysteine <=> L-Methionine. 5-Methyltetrahydrofolate + L-Homocysteine <=> Tetrahydrofolate + L-Methionine (R00946, EC 2.1.1.13). Catalysed by 5-methyltetrahydrofolate--homocysteine methyltransferase: UC34_02305. Alternatively: 5-Methyltetrahydropteroyltri-L-glutamate + L-Homocysteine <=> Tetrahydropteroyltri-L-glutamate + L-Methionine (R04405, EC 2.1.1.14). Catalysed by 5-methyltetrahydropteroyltriglutamate--homocysteine methyltransferase: UC34_11975, UC34_16930.

Reductive citrate cycle (Arnon-Buchanan cycle) (module M00173, partly present):
1. Acetyl-CoA <=> Pyruvate. Reaction R01196 or R10866. No gene is listed for this step.
2. Pyruvate <=> Phosphoenolpyruvate. ATP + Pyruvate + H2O <=> AMP + Phosphoenolpyruvate + Orthophosphate (R00199, EC 2.7.9.2). Catalysed by pyruvate, water dikinase: UC34_11145.
3. Phosphoenolpyruvate <=> Oxaloacetate. Orthophosphate + Oxaloacetate <=> H2O + Phosphoenolpyruvate + CO2 (R00345, EC 4.1.1.31). Catalysed by phosphoenolpyruvate carboxylase: UC34_06600.
4. Oxaloacetate <=> (S)-Malate. Reaction R00342 (UC34_09340), as in step 10 of module M00009.
5. (S)-Malate <=> Fumarate. Reaction R01082 (UC34_04900, UC34_24320), as in step 9 of module M00009.
6. Fumarate <=> Succinate. Reaction R02164 (UC34_09360, UC34_09365, UC34_09350, UC34_09355), as in step 8 of module M00009.
7. Succinate <=> Succinyl-CoA. Reaction R00405 (UC34_20960, UC34_20965), as in step 7 of module M00009.
8. Succinyl-CoA <=> 2-Oxoglutarate. Reaction R01197. No gene is listed for this step.
9. 2-Oxoglutarate <=> Isocitrate. Reaction R00267 (UC34_16660, UC34_19375), as in step 3 of module M00009.
10. Isocitrate <=> cis-Aconitate. Reaction R01900 (UC34_09330, UC34_15400), as in step 2 of module M00009.
11. cis-Aconitate <=> Citrate. Reaction R01325 (UC34_09330, UC34_15400), as in step 2 of module M00009.
12. Citrate <=> (3S)-Citryl-CoA. Reaction R01322. No gene is listed for this step.
13. (3S)-Citryl-CoA <=> Oxaloacetate + Acetyl-CoA. Reaction R00354. No gene is listed for this step.

Photorespiration (module M00532, partly present):
1. D-Ribulose 1,5-bisphosphate <=> 2-Phosphoglycolate + 3-Phospho-D-glycerate. Reaction R03140. No gene is listed for this step.
2. 2-Phosphoglycolate <=> Glycolate. 2-Phosphoglycolate + H2O <=> Glycolate + Orthophosphate (R01334, EC 3.1.3.18). Catalysed by phosphoglycolate phosphatase: UC34_20285, UC34_21900.
3. Glycolate + Oxygen <=> Glyoxylate + Hydrogen peroxide (R00475, EC 1.1.3.15). Catalysed by glycolate dehydrogenase FAD-linked subunit: UC34_19795, UC34_20385; glycolate dehydrogenase FAD-binding subunit: UC34_19805, UC34_20390; glycolate dehydrogenase iron-sulfur subunit: UC34_20395.
4. Hydrogen peroxide => Oxygen. 2 Hydrogen peroxide <=> Oxygen + 2 H2O (R00009, EC 1.11.1.6). Catalysed by catalase: UC34_01795, UC34_04825, UC34_12450.
5. From the product of step 3: Glyoxylate + L-Glutamate <=> 2-Oxoglutarate + Glycine. Glycine + 2-Oxoglutarate <=> Glyoxylate + L-Glutamate (R00372, EC 2.6.1.44, 2.6.1.-). Catalysed by alanine-glyoxylate transaminase / serine-glyoxylate transaminase / serine-pyruvate transaminase: UC34_17495; 2-aminoadipate transaminase: UC34_03320, UC34_05550, UC34_08730.
Alternative to step 5: Glyoxylate <=> Glycine. L-Alanine + Glyoxylate <=> Pyruvate + Glycine (R00369, EC 2.6.1.44, 2.6.1.-). Catalysed by alanine-glyoxylate transaminase / serine-glyoxylate transaminase / serine-pyruvate transaminase: UC34_17495; 2-aminoadipate transaminase: UC34_03320, UC34_05550, UC34_08730.
6. Glycine <=> L-Serine. 5,10-Methylenetetrahydrofolate + Glycine + H2O <=> Tetrahydrofolate + L-Serine (R00945, EC 2.1.2.1). Catalysed by glycine hydroxymethyltransferase: glyA (UC34_17155).
7. L-Serine + Glyoxylate <=> Hydroxypyruvate + Glycine (R00588, EC 2.6.1.45). Catalysed by alanine-glyoxylate transaminase / serine-glyoxylate transaminase / serine-pyruvate transaminase: UC34_17495.
8. Hydroxypyruvate <=> D-Glycerate. D-Glycerate + NAD+ <=> Hydroxypyruvate + NADH + H+ (R01388, EC 1.1.1.81). Catalysed by glyoxylate/hydroxypyruvate/2-ketogluconate reductase: UC34_04565, UC34_20335; glyoxylate/hydroxypyruvate reductase: UC34_02080, UC34_03500, UC34_05125. Alternatively: D-Glycerate + NADP+ <=> Hydroxypyruvate + NADPH + H+ (R01392, EC 1.1.1.79, 1.1.1.81). Catalysed by glyoxylate/hydroxypyruvate/2-ketogluconate reductase: UC34_04565, UC34_20335; glyoxylate/hydroxypyruvate reductase: UC34_02080, UC34_03500, UC34_05125.
9. D-Glycerate <=> 3-Phospho-D-glycerate. Reaction R01514. No gene is listed for this step.
10. From the product of step 7: Glycine <=> Ammonia. Reaction R01221 (UC34_23760, UC34_09945, UC34_14525, UC34_23770, UC34_23765), as in step 4 of module M00621.

Riboflavin biosynthesis, plants and bacteria, GTP => riboflavin/FMN/FAD (module M00125, partly present):
1. GTP <=> 2,5-Diamino-6-(5-phospho-D-ribosylamino)pyrimidin-4(3H)-one. GTP + 4 H2O <=> Formate + 2,5-Diamino-6-(5-phospho-D-ribosylamino)pyrimidin-4(3H)-one + 2 Orthophosphate (R00425, EC 3.5.4.25). Catalysed by GTP cyclohydrolase II: UC34_08045; 3,4-dihydroxy 2-butanone 4-phosphate synthase / GTP cyclohydrolase II: UC34_05750.
2. 2,5-Diamino-6-(5-phospho-D-ribosylamino)pyrimidin-4(3H)-one <=> 5-Amino-6-(5'-phosphoribosylamino)uracil. 2,5-Diamino-6-(5-phospho-D-ribosylamino)pyrimidin-4(3H)-one + H2O <=> 5-Amino-6-(5'-phosphoribosylamino)uracil + Ammonia (R03459, EC 3.5.4.26). Catalysed by diaminohydroxyphosphoribosylaminopyrimidine deaminase / 5-amino-6-(5-phosphoribosylamino)uracil reductase: UC34_05810.
3. 5-Amino-6-(5'-phosphoribosylamino)uracil <=> 5-Amino-6-(5'-phospho-D-ribitylamino)uracil. 5-Amino-6-(5'-phospho-D-ribitylamino)uracil + NADP+ <=> 5-Amino-6-(5'-phosphoribosylamino)uracil + NADPH + H+ (R03458, EC 1.1.1.193). Catalysed by diaminohydroxyphosphoribosylaminopyrimidine deaminase / 5-amino-6-(5-phosphoribosylamino)uracil reductase: UC34_05810.
4. 5-Amino-6-(5'-phospho-D-ribitylamino)uracil <=> 5-Amino-6-(1-D-ribitylamino)uracil. Reaction R07280. No gene is listed for this step.
5. New starting compound: D-Ribulose 5-phosphate <=> L-3,4-Dihydroxybutan-2-one 4-phosphate. D-Ribulose 5-phosphate <=> L-3,4-Dihydroxybutan-2-one 4-phosphate + Formate (R07281, EC 4.1.99.12). Catalysed by 3,4-dihydroxy 2-butanone 4-phosphate synthase: UC34_16835; 3,4-dihydroxy 2-butanone 4-phosphate synthase / GTP cyclohydrolase II: UC34_05750.
6. 5-Amino-6-(1-D-ribitylamino)uracil + L-3,4-Dihydroxybutan-2-one 4-phosphate <=> 6,7-Dimethyl-8-(D-ribityl)lumazine. 5-Amino-6-(1-D-ribitylamino)uracil + L-3,4-Dihydroxybutan-2-one 4-phosphate <=> 6,7-Dimethyl-8-(D-ribityl)lumazine + 2 H2O + Orthophosphate (R04457, EC 2.5.1.78). Catalysed by 6,7-dimethyl-8-ribityllumazine synthase: UC34_05745.
7. 6,7-Dimethyl-8-(D-ribityl)lumazine <=> Riboflavin. 2 6,7-Dimethyl-8-(D-ribityl)lumazine <=> Riboflavin + 5-Amino-6-(1-D-ribitylamino)uracil (R00066, EC 2.5.1.9). Catalysed by riboflavin synthase: UC34_10355.
8. Riboflavin <=> FMN. ATP + Riboflavin <=> ADP + FMN (R00549, EC 2.7.1.26). Catalysed by riboflavin kinase / FMN adenylyltransferase: UC34_19275.
9. FMN <=> FAD. ATP + FMN <=> Diphosphate + FAD (R00161, EC 2.7.7.2). Catalysed by riboflavin kinase / FMN adenylyltransferase: UC34_19275.

C5 isoprenoid biosynthesis, non-mevalonate pathway (module M00096, partly present):
1. D-Glyceraldehyde 3-phosphate + Pyruvate <=> 1-Deoxy-D-xylulose 5-phosphate. Pyruvate + D-Glyceraldehyde 3-phosphate <=> 1-Deoxy-D-xylulose 5-phosphate + CO2 (R05636, EC 2.2.1.7). Catalysed by 1-deoxy-D-xylulose-5-phosphate synthase: UC34_07405, UC34_15980.
2. 1-Deoxy-D-xylulose 5-phosphate <=> 2-C-Methyl-D-erythritol 4-phosphate. 2-C-Methyl-D-erythritol 4-phosphate + NADP+ <=> 1-Deoxy-D-xylulose 5-phosphate + NADPH + H+ (R05688, EC 1.1.1.267). Catalysed by 1-deoxy-D-xylulose-5-phosphate reductoisomerase: UC34_11090.
3. 2-C-Methyl-D-erythritol 4-phosphate <=> 4-(Cytidine 5'-diphospho)-2-C-methyl-D-erythritol. 2-C-Methyl-D-erythritol 4-phosphate + CTP <=> 4-(Cytidine 5'-diphospho)-2-C-methyl-D-erythritol + Diphosphate (R05633, EC 2.7.7.60). Catalysed by 2-C-methyl-D-erythritol 4-phosphate cytidylyltransferase: UC34_14240.
4. 4-(Cytidine 5'-diphospho)-2-C-methyl-D-erythritol <=> 2-Phospho-4-(cytidine 5'-diphospho)-2-C-methyl-D-erythritol. 4-(Cytidine 5'-diphospho)-2-C-methyl-D-erythritol + ATP <=> 2-Phospho-4-(cytidine 5'-diphospho)-2-C-methyl-D-erythritol + ADP (R05634, EC 2.7.1.148). Catalysed by 4-diphosphocytidyl-2-C-methyl-D-erythritol kinase: UC34_02880.
5. 2-Phospho-4-(cytidine 5'-diphospho)-2-C-methyl-D-erythritol <=> 2-C-Methyl-D-erythritol 2,4-cyclodiphosphate. 2-Phospho-4-(cytidine 5'-diphospho)-2-C-methyl-D-erythritol <=> 2-C-Methyl-D-erythritol 2,4-cyclodiphosphate + CMP (R05637, EC 4.6.1.12). Catalysed by 2-C-methyl-D-erythritol 2,4-cyclodiphosphate synthase: UC34_14235.
